Cardiolipin Biosynthesis CL(18:2(9Z,12Z)/20:4(5Z,8Z,11Z,14Z)/20:5(5Z,8Z,11Z,14Z,17Z)/18:4(6Z,9Z,12Z,15Z)) (SMP0218260)

Organism: Homo sapiens
Category: Metabolite Pathway / Metabolic

Summary
Cardiolipin (CL) is an important component of the inner mitochondrial membrane where it constitutes about 20% of the total lipid composition. It is essential for the optimal function of numerous enzymes that are involved in mitochondrial energy metabolism (Wikipedia). Cardiolipin biosynthesis occurs mainly in the mitochondria, but there also exists an alternative synthesis route for CDP-diacylglycerol that takes place in the endoplasmic reticulum. This second route may supplement this pathway. All membrane-localized enzymes are coloured dark green in the image. First, dihydroxyacetone phosphate (or glycerone phosphate) from glycolysis is used by the cytosolic enzyme glycerol-3-phosphate dehydrogenase [NAD(+)] to synthesize sn-glycerol 3-phosphate. Second, the mitochondrial outer membrane enzyme glycerol-3-phosphate acyltransferase esterifies an acyl-group to the sn-1 position of sn-glycerol 3-phosphate to form 1-acyl-sn-glycerol 3-phosphate (lysophosphatidic acid or LPA). Third, the enzyme 1-acyl-sn-glycerol-3-phosphate acyltransferase converts LPA into phosphatidic acid (PA or 1,2-diacyl-sn-glycerol 3-phosphate) by esterifying an acyl-group to the sn-2 position of the glycerol backbone. PA is then transferred to the inner mitochondrial membrane to continue cardiolipin synthesis. Fourth, magnesium-dependent phosphatidate cytidylyltransferase catalyzes the conversion of PA into CDP-diacylglycerol. Fifth, CDP-diacylglycerol--glycerol-3-phosphate 3-phosphatidyltransferase synthesizes phosphatidylglycerophosphate (PGP). Sixth, phosphatidylglycerophosphatase and protein-tyrosine phosphatase dephosphorylates PGP to form phosphatidylglycerol (PG). Last, cardiolipin synthase catalyzes the synthesis of cardiolipin by transferring a phosphatidyl group from a second CDP-diacylglycerol to PG. It requires a divalent metal cation cofactor.

References
PMID 16678169, PMID 21173190, PMID 22409430, PMID 18238778, PMID 24549054, PMID 7772607, PMID 14702039, PMID 17974005